ecModel_batch (SysBioChalmers/EnzymeConstrained_humanModels): Exchange/demand reactions (part 2 of 4)
Organism: Homo sapiens
1192 reactions.

- 6-deoxy-L-galactose [extracellular] → 6-deoxy-L-galactose [boundary]. HMR_9330, no gene assigned.
- 6-deoxy-L-galactose [boundary] → 6-deoxy-L-galactose [extracellular]. (reversible), no gene assigned.
- (5-L-glutamyl)-L-amino acid [extracellular] → (5-L-glutamyl)-L-amino acid [boundary]. HMR_9338, no gene assigned.
- (5-L-glutamyl)-L-amino acid [boundary] → (5-L-glutamyl)-L-amino acid [extracellular]. (reversible), no gene assigned.
- GMP [extracellular] → GMP [boundary]. HMR_9343, no gene assigned.
- GMP [boundary] → GMP [extracellular]. (reversible), no gene assigned.
- GQ1b [extracellular] → GQ1b [boundary]. HMR_9346, no gene assigned.
- GQ1b [boundary] → GQ1b [extracellular]. (reversible), no gene assigned.
- guanosine [extracellular] → guanosine [boundary]. HMR_9348, no gene assigned.
- guanosine [boundary] → guanosine [extracellular]. (reversible), no gene assigned.
- GSSG [extracellular] → GSSG [boundary]. HMR_9350, no gene assigned.
- GSSG [boundary] → GSSG [extracellular]. (reversible), no gene assigned.
- GSH [extracellular] → GSH [boundary]. HMR_9351, no gene assigned.
- GSH [boundary] → GSH [extracellular]. (reversible), no gene assigned.
- guanine [extracellular] → guanine [boundary]. HMR_9353, no gene assigned.
- guanine [boundary] → guanine [extracellular]. (reversible), no gene assigned.
- hypoxanthine [extracellular] → hypoxanthine [boundary]. HMR_9358, no gene assigned.
- hypoxanthine [boundary] → hypoxanthine [extracellular]. (reversible), no gene assigned.
- IDP [extracellular] → IDP [boundary]. HMR_9359, no gene assigned.
- IDP [boundary] → IDP [extracellular]. (reversible), no gene assigned.
- IMP [extracellular] → IMP [boundary]. HMR_9360, no gene assigned.
- IMP [boundary] → IMP [extracellular]. (reversible), no gene assigned.
- inositol [extracellular] → inositol [boundary]. HMR_9361, no gene assigned.
- inositol [boundary] → inositol [extracellular]. (reversible), no gene assigned.
- inosine [extracellular] → inosine [boundary]. HMR_9362, no gene assigned.
- inosine [boundary] → inosine [extracellular]. (reversible), no gene assigned.
- cystine [extracellular] → cystine [boundary]. HMR_9363, no gene assigned.
- cystine [boundary] → cystine [extracellular]. (reversible), no gene assigned.
- leukotriene A4 [extracellular] → leukotriene A4 [boundary]. HMR_9364, no gene assigned.
- leukotriene A4 [boundary] → leukotriene A4 [extracellular]. (reversible), no gene assigned.
- leukotriene B4 [extracellular] → leukotriene B4 [boundary]. HMR_9365, no gene assigned.
- leukotriene B4 [boundary] → leukotriene B4 [extracellular]. (reversible), no gene assigned.
- leukotriene C4 [extracellular] → leukotriene C4 [boundary]. HMR_9366, no gene assigned.
- leukotriene C4 [boundary] → leukotriene C4 [extracellular]. (reversible), no gene assigned.
- LTD4 [extracellular] → LTD4 [boundary]. HMR_9367, no gene assigned.
- LTD4 [boundary] → LTD4 [extracellular]. (reversible), no gene assigned.
- maltose [extracellular] → maltose [boundary]. HMR_9370, no gene assigned.
- maltose [boundary] → maltose [extracellular]. (reversible), no gene assigned.
- methanol [extracellular] → methanol [boundary]. HMR_9372, no gene assigned.
- methanol [boundary] → methanol [extracellular]. (reversible), no gene assigned.
- nicotinamide [extracellular] → nicotinamide [boundary]. HMR_9378, no gene assigned.
- nicotinamide [boundary] → nicotinamide [extracellular]. (reversible), no gene assigned.
- O2- [extracellular] → O2- [boundary]. HMR_9383, no gene assigned.
- O2- [boundary] → O2- [extracellular]. (reversible), no gene assigned.
- hydroxide [extracellular] → hydroxide [boundary]. HMR_9386, no gene assigned.
- hydroxide [boundary] → hydroxide [extracellular]. (reversible), no gene assigned.
- [protein]-L-lysine [extracellular] → [protein]-L-lysine [boundary]. HMR_9389, no gene assigned.
- [protein]-L-lysine [boundary] → [protein]-L-lysine [extracellular]. (reversible), no gene assigned.
- D-proline [extracellular] → D-proline [boundary]. HMR_9394, no gene assigned.
- D-proline [boundary] → D-proline [extracellular]. (reversible), no gene assigned.
- prostaglandin D2 [extracellular] → prostaglandin D2 [boundary]. HMR_9395, no gene assigned.
- prostaglandin D2 [boundary] → prostaglandin D2 [extracellular]. (reversible), no gene assigned.
- prostaglandin E1 [extracellular] → prostaglandin E1 [boundary]. HMR_9396, no gene assigned.
- prostaglandin E1 [boundary] → prostaglandin E1 [extracellular]. (reversible), no gene assigned.
- prostaglandin E2 [extracellular] → prostaglandin E2 [boundary]. HMR_9397, no gene assigned.
- prostaglandin E2 [boundary] → prostaglandin E2 [extracellular]. (reversible), no gene assigned.
- prostaglandin F2alpha [extracellular] → prostaglandin F2alpha [boundary]. HMR_9398, no gene assigned.
- prostaglandin F2alpha [boundary] → prostaglandin F2alpha [extracellular]. (reversible), no gene assigned.
- pyridoxamine [extracellular] → pyridoxamine [boundary]. HMR_9399, no gene assigned.
- pyridoxamine [boundary] → pyridoxamine [extracellular]. (reversible), no gene assigned.
- retinoate [extracellular] → retinoate [boundary]. HMR_9404, no gene assigned.
- retinoate [boundary] → retinoate [extracellular]. (reversible), no gene assigned.
- sphingosine-1-phosphate [extracellular] → sphingosine-1-phosphate [boundary]. HMR_9411, no gene assigned.
- sphingosine-1-phosphate [boundary] → sphingosine-1-phosphate [extracellular]. (reversible), no gene assigned.
- serotonin [extracellular] → serotonin [boundary]. HMR_9412, no gene assigned.
- serotonin [boundary] → serotonin [extracellular]. (reversible), no gene assigned.
- succinate [extracellular] → succinate [boundary]. HMR_9415, no gene assigned.
- succinate [boundary] → succinate [extracellular]. (reversible), no gene assigned.
- sucrose [extracellular] → sucrose [boundary]. HMR_9416, no gene assigned.
- sucrose [boundary] → sucrose [extracellular]. (reversible), no gene assigned.
- D-tagatose [extracellular] → D-tagatose [boundary]. HMR_9417, no gene assigned.
- D-tagatose [boundary] → D-tagatose [extracellular]. (reversible), no gene assigned.
- taurine [extracellular] → taurine [boundary]. HMR_9418, no gene assigned.
- taurine [boundary] → taurine [extracellular]. (reversible), no gene assigned.
- THF [extracellular] → THF [boundary]. HMR_9421, no gene assigned.
- THF [boundary] → THF [extracellular]. (reversible), no gene assigned.
- thymine [extracellular] → thymine [boundary]. HMR_9422, no gene assigned.
- thymine [boundary] → thymine [extracellular]. (reversible), no gene assigned.
- thymidine [extracellular] → thymidine [boundary]. HMR_9423, no gene assigned.
- thymidine [boundary] → thymidine [extracellular]. (reversible), no gene assigned.
- thyroxine [extracellular] → thyroxine [boundary]. HMR_9424, no gene assigned.
- thyroxine [boundary] → thyroxine [extracellular]. (reversible), no gene assigned.
- trehalose [extracellular] → trehalose [boundary]. HMR_9426, no gene assigned.
- trehalose [boundary] → trehalose [extracellular]. (reversible), no gene assigned.
- triiodothyronine [extracellular] → triiodothyronine [boundary]. HMR_9427, no gene assigned.
- triiodothyronine [boundary] → triiodothyronine [extracellular]. (reversible), no gene assigned.
- testosterone glucuronide [extracellular] → testosterone glucuronide [boundary]. HMR_9430, no gene assigned.
- testosterone glucuronide [boundary] → testosterone glucuronide [extracellular]. (reversible), no gene assigned.
- UMP [extracellular] → UMP [boundary]. HMR_9436, no gene assigned.
- UMP [boundary] → UMP [extracellular]. (reversible), no gene assigned.
- uracil [extracellular] → uracil [boundary]. HMR_9437, no gene assigned.
- uracil [boundary] → uracil [extracellular]. (reversible), no gene assigned.
- urea [extracellular] → urea [boundary]. HMR_9438, no gene assigned.
- urea [boundary] → urea [extracellular]. (reversible), no gene assigned.
- uridine [extracellular] → uridine [boundary]. HMR_9439, no gene assigned.
- uridine [boundary] → uridine [extracellular]. (reversible), no gene assigned.
- UTP [extracellular] → UTP [boundary]. HMR_9440, no gene assigned.
- UTP [boundary] → UTP [extracellular]. (reversible), no gene assigned.
- vitamin D2 [extracellular] → vitamin D2 [boundary]. HMR_9441, no gene assigned.
- vitamin D2 [boundary] → vitamin D2 [extracellular]. (reversible), no gene assigned.
- 16-hydroxyhexadecanoic acid [extracellular] → 16-hydroxyhexadecanoic acid [boundary]. HMR_9445, no gene assigned.
- 16-hydroxyhexadecanoic acid [boundary] → 16-hydroxyhexadecanoic acid [extracellular]. (reversible), no gene assigned.
- galactosylglycerol [extracellular] → galactosylglycerol [boundary]. HMR_9447, no gene assigned.
- galactosylglycerol [boundary] → galactosylglycerol [extracellular]. (reversible), no gene assigned.
- maltodecaose [extracellular] → maltodecaose [boundary]. HMR_9448, no gene assigned.
- maltodecaose [boundary] → maltodecaose [extracellular]. (reversible), no gene assigned.
- XTP [extracellular] → XTP [boundary]. HMR_9450, no gene assigned.
- XTP [boundary] → XTP [extracellular]. (reversible), no gene assigned.
- ADP-glucose [extracellular] → ADP-glucose [boundary]. HMR_9456, no gene assigned.
- ADP-glucose [boundary] → ADP-glucose [extracellular]. (reversible), no gene assigned.
- ADP-mannose [extracellular] → ADP-mannose [boundary]. HMR_9457, no gene assigned.
- ADP-mannose [boundary] → ADP-mannose [extracellular]. (reversible), no gene assigned.
- hyodeoxycholate [extracellular] → hyodeoxycholate [boundary]. HMR_9462, no gene assigned.
- hyodeoxycholate [boundary] → hyodeoxycholate [extracellular]. (reversible), no gene assigned.
- 4-nitrophenyl-phosphate [extracellular] → 4-nitrophenyl-phosphate [boundary]. HMR_9682, no gene assigned.
- 4-nitrophenyl-phosphate [boundary] → 4-nitrophenyl-phosphate [extracellular]. (reversible), no gene assigned.
- 5-L-gamma-glutamyl [extracellular] → 5-L-gamma-glutamyl [boundary]. HMR_9683, no gene assigned.
- 5-L-gamma-glutamyl [boundary] → 5-L-gamma-glutamyl [extracellular]. (reversible), no gene assigned.
- D-glucitol [extracellular] → D-glucitol [boundary]. HMR_9685, no gene assigned.
- D-glucitol [boundary] → D-glucitol [extracellular]. (reversible), no gene assigned.
- coproporphyrin I [extracellular] → coproporphyrin I [boundary]. HMR_9701, no gene assigned.
- coproporphyrin I [boundary] → coproporphyrin I [extracellular]. (reversible), no gene assigned.
- coproporphyrin III [extracellular] → coproporphyrin III [boundary]. HMR_9702, no gene assigned.
- coproporphyrin III [boundary] → coproporphyrin III [extracellular]. (reversible), no gene assigned.
- adrenic acid [extracellular] → adrenic acid [boundary]. Exchange of Adrenic Acid, no gene assigned.
- adrenic acid [boundary] → adrenic acid [extracellular]. Exchange of Adrenic Acid  (reversible), no gene assigned.
- eicosanoate [extracellular] → eicosanoate [boundary]. Exchange of Arachidate, no gene assigned.
- eicosanoate [boundary] → eicosanoate [extracellular]. Exchange of Arachidate (reversible), no gene assigned.
- arachidonate [extracellular] → arachidonate [boundary]. Exchange of Nc20:4, no gene assigned.
- arachidonate [boundary] → arachidonate [extracellular]. Exchange of Nc20:4  (reversible), no gene assigned.
- DPA [extracellular] → DPA [boundary]. Exchange of Clupanodonic Acid (Docosapentaenoic (N-3)), no gene assigned.
- DPA [boundary] → DPA [extracellular]. Exchange of Clupanodonic Acid (Docosapentaenoic (N-3))  (reversible), no gene assigned.
- DHA [extracellular] → DHA [boundary]. Exchange of Nc22:6, no gene assigned.
- DHA [boundary] → DHA [extracellular]. Exchange of Nc22:6  (reversible), no gene assigned.
- (4Z,7Z,10Z,13Z,16Z)-DPA [extracellular] → (4Z,7Z,10Z,13Z,16Z)-DPA [boundary]. Exchange of Docosa-4, 7, 10, 13, 16-Pentaenoic Acid (N-6), no gene assigned.
- (4Z,7Z,10Z,13Z,16Z)-DPA [boundary] → (4Z,7Z,10Z,13Z,16Z)-DPA [extracellular]. Exchange of Docosa-4, 7, 10, 13, 16-Pentaenoic Acid (N-6)  (reversible), no gene assigned.
- dihomo-gamma-linolenate [extracellular] → dihomo-gamma-linolenate [boundary]. Exchange of Dihomo-Gamma-Linolenic Acid (N-6), no gene assigned.
- dihomo-gamma-linolenate [boundary] → dihomo-gamma-linolenate [extracellular]. Exchange of Dihomo-Gamma-Linolenic Acid (N-6)  (reversible), no gene assigned.
- omega-3-arachidonic acid [extracellular] → omega-3-arachidonic acid [boundary]. Exchange of Eicosatetranoic Acid, no gene assigned.
- omega-3-arachidonic acid [boundary] → omega-3-arachidonic acid [extracellular]. Exchange of Eicosatetranoic Acid  (reversible), no gene assigned.
- elaidate [extracellular] → elaidate [boundary]. Exchange of Elaidic Acid, no gene assigned.
- elaidate [boundary] → elaidate [extracellular]. Exchange of Elaidic Acid  (reversible), no gene assigned.
- glycogenin G4G7 [extracellular] → glycogenin G4G7 [boundary]. Exchange of Glycogen, Structure 2 (Glycogenin-1, 6-{7[1, 4-Glc], 4[1, 4-Glc]}), no gene assigned.
- glycogenin G4G7 [boundary] → glycogenin G4G7 [extracellular]. Exchange of Glycogen, Structure 2 (Glycogenin-1, 6-{7[1, 4-Glc], 4[1, 4-Glc]})  (reversible), no gene assigned.
- Glycogen, Structure 4 (Glycogenin-1,6-{2[1,4-Glc], [1,4-Glc]}) [extracellular] → Glycogen, Structure 4 (Glycogenin-1,6-{2[1,4-Glc], [1,4-Glc]}) [boundary]. Exchange of Glycogen, Structure 4 (Glycogenin-1, 6-{2[1, 4-Glc], [1, 4-Glc]}), no gene assigned.
- Glycogen, Structure 4 (Glycogenin-1,6-{2[1,4-Glc], [1,4-Glc]}) [boundary] → Glycogen, Structure 4 (Glycogenin-1,6-{2[1,4-Glc], [1,4-Glc]}) [extracellular]. Exchange of Glycogen, Structure 4 (Glycogenin-1, 6-{2[1, 4-Glc], [1, 4-Glc]}) (reversible), no gene assigned.
- palmitate [extracellular] → palmitate [boundary]. Exchange of Hexadecanoate (N-C16:0), no gene assigned.
- palmitate [boundary] → palmitate [extracellular]. Exchange of Hexadecanoate (N-C16:0)  (reversible), no gene assigned.
- palmitolate [extracellular] → palmitolate [boundary]. Exchange of Hexadecenoate (N-C16:1), no gene assigned.
- palmitolate [boundary] → palmitolate [extracellular]. Exchange of Hexadecenoate (N-C16:1) (reversible), no gene assigned.
- cerotic acid [extracellular] → cerotic acid [boundary]. Exchange of Hexacosanoate (N-C26:0), no gene assigned.
- cerotic acid [boundary] → cerotic acid [extracellular]. Exchange of Hexacosanoate (N-C26:0)  (reversible), no gene assigned.
- histamine [extracellular] → histamine [boundary]. Exchange of Histamine, no gene assigned.
- histamine [boundary] → histamine [extracellular]. Exchange of Histamine  (reversible), no gene assigned.
- margaric acid [extracellular] → margaric acid [boundary]. Exchange of Heptadecanoate, no gene assigned.
- margaric acid [boundary] → margaric acid [extracellular]. Exchange of Heptadecanoate  (reversible), no gene assigned.
- lignocerate [extracellular] → lignocerate [boundary]. Exchange of Lignoceric Acid, no gene assigned.
- lignocerate [boundary] → lignocerate [extracellular]. Exchange of Lignoceric Acid  (reversible), no gene assigned.
- (6Z,9Z)-octadecadienoic acid [extracellular] → (6Z,9Z)-octadecadienoic acid [boundary]. Exchange of Linoelaidic Acid, no gene assigned.
- (6Z,9Z)-octadecadienoic acid [boundary] → (6Z,9Z)-octadecadienoic acid [extracellular]. Exchange of Linoelaidic Acid  (reversible), no gene assigned.
- gamma-linolenate [extracellular] → gamma-linolenate [boundary]. Exchange of Gamma-Linolenic Acid, no gene assigned.
- gamma-linolenate [boundary] → gamma-linolenate [extracellular]. Exchange of Gamma-Linolenic Acid  (reversible), no gene assigned.
- 2-lysolecithin pool [extracellular] → 2-lysolecithin pool [boundary]. Exchange of Lysophosphatidylcholine, no gene assigned.
- 2-lysolecithin pool [boundary] → 2-lysolecithin pool [extracellular]. Exchange of Lysophosphatidylcholine (reversible), no gene assigned.
- nervonic acid [extracellular] → nervonic acid [boundary]. Exchange of Nervonic Acid, no gene assigned.
- nervonic acid [boundary] → nervonic acid [extracellular]. Exchange of Nervonic Acid  (reversible), no gene assigned.
- stearate [extracellular] → stearate [boundary]. Exchange of Octadecanoate (N-C18:0), no gene assigned.
- stearate [boundary] → stearate [extracellular]. Exchange of Octadecanoate (N-C18:0) (reversible), no gene assigned.
- oleate [extracellular] → oleate [boundary]. Exchange of Octadecenoate (N-C18:1), no gene assigned.
- oleate [boundary] → oleate [extracellular]. Exchange of Octadecenoate (N-C18:1)  (reversible), no gene assigned.
- PC-LD pool [extracellular] → PC-LD pool [boundary]. Exchange of Phosphatidylcholine (Homo Sapiens), no gene assigned.
- PC-LD pool [boundary] → PC-LD pool [extracellular]. Exchange of Phosphatidylcholine (Homo Sapiens)  (reversible), no gene assigned.
- PG-CL pool [extracellular] → PG-CL pool [boundary]. Exchange of Phosphatidylglycerol (Homo Sapiens), no gene assigned.
- PG-CL pool [boundary] → PG-CL pool [extracellular]. Exchange of Phosphatidylglycerol (Homo Sapiens)  (reversible), no gene assigned.
- Phytanate [extracellular] → Phytanate [boundary]. Exchange of Phytanic Acid, no gene assigned.
- Phytanate [boundary] → Phytanate [extracellular]. Exchange of Phytanic Acid  (reversible), no gene assigned.
- PS-LD pool [extracellular] → PS-LD pool [boundary]. Exchange of Phosphatidylserine (Homo Sapiens), no gene assigned.
- PS-LD pool [boundary] → PS-LD pool [extracellular]. Exchange of Phosphatidylserine (Homo Sapiens)  (reversible), no gene assigned.
- pentadecylic acid [extracellular] → pentadecylic acid [boundary]. Exchange of Pentadecanoate, no gene assigned.
- pentadecylic acid [boundary] → pentadecylic acid [extracellular]. Exchange of Pentadecanoate  (reversible), no gene assigned.
- stearidonic acid [extracellular] → stearidonic acid [boundary]. Exchange of Stearidonic Acid, no gene assigned.
- stearidonic acid [boundary] → stearidonic acid [extracellular]. Exchange of Stearidonic Acid  (reversible), no gene assigned.
- TAG-VLDL pool [extracellular] → TAG-VLDL pool [boundary]. Exchange of Triacylglycerol (Homo Sapiens), no gene assigned.
- TAG-VLDL pool [boundary] → TAG-VLDL pool [extracellular]. Exchange of Triacylglycerol (Homo Sapiens)  (reversible), no gene assigned.
- (6Z,9Z,12Z,15Z,18Z,21Z)-THA [extracellular] → (6Z,9Z,12Z,15Z,18Z,21Z)-THA [boundary]. Exchange of Tetracosahexaenoic Acid, N-3, no gene assigned.
- (6Z,9Z,12Z,15Z,18Z,21Z)-THA [boundary] → (6Z,9Z,12Z,15Z,18Z,21Z)-THA [extracellular]. Exchange of Tetracosahexaenoic Acid, N-3  (reversible), no gene assigned.
- (9Z,12Z,15Z,18Z,21Z)-TPA [extracellular] → (9Z,12Z,15Z,18Z,21Z)-TPA [boundary]. Exchange of Tetracosapentaenoic Acid, N-3, no gene assigned.
- (9Z,12Z,15Z,18Z,21Z)-TPA [boundary] → (9Z,12Z,15Z,18Z,21Z)-TPA [extracellular]. Exchange of Tetracosapentaenoic Acid, N-3  (reversible), no gene assigned.
- (6Z,9Z,12Z,15Z,18Z)-TPA [extracellular] → (6Z,9Z,12Z,15Z,18Z)-TPA [boundary]. Exchange of Tetracosapentaenoic Acid, N-6, no gene assigned.
- (6Z,9Z,12Z,15Z,18Z)-TPA [boundary] → (6Z,9Z,12Z,15Z,18Z)-TPA [extracellular]. Exchange of Tetracosapentaenoic Acid, N-6  (reversible), no gene assigned.
- (9Z,12Z,15Z,18Z)-TTA [extracellular] → (9Z,12Z,15Z,18Z)-TTA [boundary]. Exchange of Tetracosatetraenoic Acid N-6, no gene assigned.
- (9Z,12Z,15Z,18Z)-TTA [boundary] → (9Z,12Z,15Z,18Z)-TTA [extracellular]. Exchange of Tetracosatetraenoic Acid N-6  (reversible), no gene assigned.
- EPA [extracellular] → EPA [boundary]. Exchange of Timnodonic Acid, no gene assigned.
- EPA [boundary] → EPA [extracellular]. Exchange of Timnodonic Acid  (reversible), no gene assigned.
- myristic acid [extracellular] → myristic acid [boundary]. Exchange of Tetradecanoate (N-C14:0), no gene assigned.
- myristic acid [boundary] → myristic acid [extracellular]. Exchange of Tetradecanoate (N-C14:0) (reversible), no gene assigned.
- cis-vaccenic acid [extracellular] → cis-vaccenic acid [boundary]. Exchange of Vaccenic Acid, no gene assigned.
- cis-vaccenic acid [boundary] → cis-vaccenic acid [extracellular]. Exchange of Vaccenic Acid  (reversible), no gene assigned.
- cholesterol-ester pool [extracellular] → cholesterol-ester pool [boundary]. Exchange of Cholesterol Ester (from FullR2), no gene assigned.
- cholesterol-ester pool [boundary] → cholesterol-ester pool [extracellular]. Exchange of Cholesterol Ester (from FullR2)  (reversible), no gene assigned.
- cholest-5-ene-3beta,7alpha,24(S)-triol [extracellular] → cholest-5-ene-3beta,7alpha,24(S)-triol [boundary]. Exchange of 7-Alpha, 24(S)-Dihydroxycholesterol, no gene assigned.
- cholest-5-ene-3beta,7alpha,24(S)-triol [boundary] → cholest-5-ene-3beta,7alpha,24(S)-triol [extracellular]. Exchange of 7-Alpha, 24(S)-Dihydroxycholesterol  (reversible), no gene assigned.
- CTP [extracellular] → CTP [boundary]. Exchange of CTP, no gene assigned.
- CTP [boundary] → CTP [extracellular]. Exchange of CTP (reversible), no gene assigned.
- dGMP [extracellular] → dGMP [boundary]. Exchange of dGMP, no gene assigned.
- dGMP [boundary] → dGMP [extracellular]. Exchange of dGMP (reversible), no gene assigned.
- dGTP [extracellular] → dGTP [boundary]. Exchange of dGTP, no gene assigned.
- dGTP [boundary] → dGTP [extracellular]. Exchange of dGTP (reversible), no gene assigned.
- glycerone [extracellular] → glycerone [boundary]. Exchange of Glycerone, no gene assigned.
- glycerone [boundary] → glycerone [extracellular]. Exchange of Glycerone (reversible), no gene assigned.
- DHAP [extracellular] → DHAP [boundary]. Exchange of Glycerone Phosphate, no gene assigned.
- DHAP [boundary] → DHAP [extracellular]. Exchange of Glycerone Phosphate (reversible), no gene assigned.
- dTMP [extracellular] → dTMP [boundary]. Exchange of dTMP, no gene assigned.
- dTMP [boundary] → dTMP [extracellular]. Exchange of dTMP (reversible), no gene assigned.
- dTTP [extracellular] → dTTP [boundary]. Exchange of dTTP, no gene assigned.
- dTTP [boundary] → dTTP [extracellular]. Exchange of dTTP (reversible), no gene assigned.
- glucose-1-phosphate [extracellular] → glucose-1-phosphate [boundary]. Exchange of Alpha-D-Glucose 1-Phosphate, no gene assigned.
- glucose-1-phosphate [boundary] → glucose-1-phosphate [extracellular]. Exchange of Alpha-D-Glucose 1-Phosphate (reversible), no gene assigned.
- gamma-glutamyl-beta-cyanoalanine [extracellular] → gamma-glutamyl-beta-cyanoalanine [boundary]. Exchange of Gamma-Glutamyl-Beta-Cyanoalanine, no gene assigned.
- gamma-glutamyl-beta-cyanoalanine [boundary] → gamma-glutamyl-beta-cyanoalanine [extracellular]. Exchange of Gamma-Glutamyl-Beta-Cyanoalanine (reversible), no gene assigned.
- uroporphyrinogen I [extracellular] → uroporphyrinogen I [boundary]. Exchange of Uroporphyrinogeni, no gene assigned.
- uroporphyrinogen I [boundary] → uroporphyrinogen I [extracellular]. Exchange of Uroporphyrinogeni (reversible), no gene assigned.
- coproporphyrinogen I [extracellular] → coproporphyrinogen I [boundary]. Exchange of Coproporphyrinogeni, no gene assigned.
- coproporphyrinogen I [boundary] → coproporphyrinogen I [extracellular]. Exchange of Coproporphyrinogeni (reversible), no gene assigned.
- gamma-glutamyl-3-aminopropiononitrile [extracellular] → gamma-glutamyl-3-aminopropiononitrile [boundary]. Exchange of Gamma-Glutamyl-3-Aminopropiononitrile, no gene assigned.
- gamma-glutamyl-3-aminopropiononitrile [boundary] → gamma-glutamyl-3-aminopropiononitrile [extracellular]. Exchange of Gamma-Glutamyl-3-Aminopropiononitrile (reversible), no gene assigned.
- GM2 [extracellular] → GM2 [boundary]. Exchange of Gm2-Pool, no gene assigned.
- GM2 [boundary] → GM2 [extracellular]. Exchange of Gm2-Pool (reversible), no gene assigned.
- GM1 [extracellular] → GM1 [boundary]. Exchange of Gm1-Pool, no gene assigned.
- GM1 [boundary] → GM1 [extracellular]. Exchange of Gm1-Pool (reversible), no gene assigned.
- PRPP [extracellular] → PRPP [boundary]. Exchange of 5-O-Phosphonato-Alpha-D-Ribofuranosyl Diphosphate, no gene assigned.
- PRPP [boundary] → PRPP [extracellular]. Exchange of 5-O-Phosphonato-Alpha-D-Ribofuranosyl Diphosphate (reversible), no gene assigned.
- UDP-glucose [extracellular] → UDP-glucose [boundary]. Exchange of [ (2R, 3S, 4R, 5R)-5- (2, 4-Dioxo-1, 2, 3, 4-Tetrahydropyrimidin-1-Yl)-3, 4-Dihydroxyoxolan-2-Yl]Methyl {[ (3R, 4S, 5S, 6R)-3, 4, 5-Trihydroxy-6- (Hydroxymethyl)Oxan-2-Yl Phosphonato]Oxy}Phosphonate, no gene assigned.
- UDP-glucose [boundary] → UDP-glucose [extracellular]. Exchange of [ (2R, 3S, 4R, 5R)-5- (2, 4-Dioxo-1, 2, 3, 4-Tetrahydropyrimidin-1-Yl)-3, 4-Dihydroxyoxolan-2-Yl]Methyl {[ (3R, 4S, 5S, 6R)-3, 4, 5-Trihydroxy-6- (Hydroxymethyl)Oxan-2-Yl Phosphonato]Oxy}Phosphonate (reversible), no gene assigned.
- prostaglandin H2 [extracellular] → prostaglandin H2 [boundary]. Exchange of Prostaglandin H2, no gene assigned.
- prostaglandin H2 [boundary] → prostaglandin H2 [extracellular]. Exchange of Prostaglandin H2  (reversible), no gene assigned.
- prostaglandin I2 [extracellular] → prostaglandin I2 [boundary]. Exchange of Prostaglandin I2, no gene assigned.
- prostaglandin I2 [boundary] → prostaglandin I2 [extracellular]. Exchange of Prostaglandin I2  (reversible), no gene assigned.
- CDP [extracellular] → CDP [boundary]. Exchange of CDP, no gene assigned.
- CDP [boundary] → CDP [extracellular]. Exchange of CDP  (reversible), no gene assigned.
- dTDP [extracellular] → dTDP [boundary]. Exchange of ({[ (2R, 3S, 5R)-3-Hydroxy-5- (5-Methyl-2, 4-Dioxo-1, 2, 3, 4-Tetrahydropyrimidin-1-Yl)Oxolan-2-Yl]Methyl Phosphonato}Oxy)Phosphonate, no gene assigned.
- dTDP [boundary] → dTDP [extracellular]. Exchange of ({[ (2R, 3S, 5R)-3-Hydroxy-5- (5-Methyl-2, 4-Dioxo-1, 2, 3, 4-Tetrahydropyrimidin-1-Yl)Oxolan-2-Yl]Methyl Phosphonato}Oxy)Phosphonate  (reversible), no gene assigned.
- L-3-cyanoalanine [extracellular] → L-3-cyanoalanine [boundary]. Exchange of L-3-Cyanoalanine, no gene assigned.
- L-3-cyanoalanine [boundary] → L-3-cyanoalanine [extracellular]. Exchange of L-3-Cyanoalanine  (reversible), no gene assigned.
- apoA1 [extracellular] → apoA1 [boundary]. Exchange of Apoa1, no gene assigned.
- apoA1 [boundary] → apoA1 [extracellular]. Exchange of Apoa1  (reversible), no gene assigned.
- haptoglobin [extracellular] → haptoglobin [boundary]. Exchange of Haptoglobin, no gene assigned.
- haptoglobin [boundary] → haptoglobin [extracellular]. Exchange of Haptoglobin  (reversible), no gene assigned.
- chitobiose [extracellular] → chitobiose [boundary]. Exchange of Chitobiose, no gene assigned.
- chitobiose [boundary] → chitobiose [extracellular]. Exchange of Chitobiose  (reversible), no gene assigned.
- Chenodeoxycholate [extracellular] → Chenodeoxycholate [boundary]. Exchange of Chenodeoxycholate, no gene assigned.
- Chenodeoxycholate [boundary] → Chenodeoxycholate [extracellular]. Exchange of Chenodeoxycholate  (reversible), no gene assigned.
- tauroursodeoxycholate [extracellular] → tauroursodeoxycholate [boundary]. Exchange of Tauroursodeoxycholate, no gene assigned.
- tauroursodeoxycholate [boundary] → tauroursodeoxycholate [extracellular]. Exchange of Tauroursodeoxycholate  (reversible), no gene assigned.
- glycoursodeoxycholate [extracellular] → glycoursodeoxycholate [boundary]. Exchange of Glycoursodeoxycholate, no gene assigned.
- glycoursodeoxycholate [boundary] → glycoursodeoxycholate [extracellular]. Exchange of Glycoursodeoxycholate  (reversible), no gene assigned.
- sulfochenodeoxycholate [extracellular] → sulfochenodeoxycholate [boundary]. Chenodeoxycholic acid 3-sulfate exchange, no gene assigned.
- sulfochenodeoxycholate [boundary] → sulfochenodeoxycholate [extracellular]. Chenodeoxycholic acid 3-sulfate exchange (reversible), no gene assigned.
- glutathionyl-leukotriene C4 [extracellular] → glutathionyl-leukotriene C4 [boundary]. Exchange of Glutathionyl-Leuc4, no gene assigned.
- glutathionyl-leukotriene C4 [boundary] → glutathionyl-leukotriene C4 [extracellular]. Exchange of Glutathionyl-Leuc4  (reversible), no gene assigned.
- S-glutathionyl-2-4-dinitrobenzene [extracellular] → S-glutathionyl-2-4-dinitrobenzene [boundary]. Exchange of S-Glutathionyl-2-4-Dinitrobenzene, no gene assigned.
- S-glutathionyl-2-4-dinitrobenzene [boundary] → S-glutathionyl-2-4-dinitrobenzene [extracellular]. Exchange of S-Glutathionyl-2-4-Dinitrobenzene  (reversible), no gene assigned.
- S-glutathionyl-ethacrynic acid [extracellular] → S-glutathionyl-ethacrynic acid [boundary]. Exchange of S-Glutathionyl-Ethacrynic-Acid, no gene assigned.
- S-glutathionyl-ethacrynic acid [boundary] → S-glutathionyl-ethacrynic acid [extracellular]. Exchange of S-Glutathionyl-Ethacrynic-Acid  (reversible), no gene assigned.
- lithocholate [extracellular] → lithocholate [boundary]. Exchange of Lithocholate, no gene assigned.
- lithocholate [boundary] → lithocholate [extracellular]. Exchange of Lithocholate  (reversible), no gene assigned.
- ursodeoxycholate [extracellular] → ursodeoxycholate [boundary]. Ursodeoxycholic acid exchange, no gene assigned.
- ursodeoxycholate [boundary] → ursodeoxycholate [extracellular]. Ursodeoxycholic acid exchange (reversible), no gene assigned.
- sulfotaurolithocholate [extracellular] → sulfotaurolithocholate [boundary]. Exchange of 2-[ (4R)-4-[ (1S, 2S, 5R, 7R, 10R, 11S, 14R, 15R)-2, 15-Dimethyl-5- (Sulfonatooxy)Tetracyclo[8.7.0.0^{2, 7}.0^{11, 15}]Heptadecan-14-Yl]Pentanamido]Ethane-1-Sulfonate, no gene assigned.
- sulfotaurolithocholate [boundary] → sulfotaurolithocholate [extracellular]. Exchange of 2-[ (4R)-4-[ (1S, 2S, 5R, 7R, 10R, 11S, 14R, 15R)-2, 15-Dimethyl-5- (Sulfonatooxy)Tetracyclo[8.7.0.0^{2, 7}.0^{11, 15}]Heptadecan-14-Yl]Pentanamido]Ethane-1-Sulfonate  (reversible), no gene assigned.
- reverse triiodthyronine [extracellular] → reverse triiodthyronine [boundary]. Exchange of Reverse-Triiodthyronine, no gene assigned.
- reverse triiodthyronine [boundary] → reverse triiodthyronine [extracellular]. Exchange of Reverse-Triiodthyronine  (reversible), no gene assigned.
- prostaglandin A1 [extracellular] → prostaglandin A1 [boundary]. Exchange of Prostaglandin A1, no gene assigned.
- prostaglandin A1 [boundary] → prostaglandin A1 [extracellular]. Exchange of Prostaglandin A1  (reversible), no gene assigned.
- prostaglandin A2 [extracellular] → prostaglandin A2 [boundary]. Exchange of Prostaglandin-A2, no gene assigned.
- prostaglandin A2 [boundary] → prostaglandin A2 [extracellular]. Exchange of Prostaglandin-A2  (reversible), no gene assigned.
- prostaglandin B1 [extracellular] → prostaglandin B1 [boundary]. Exchange of Prostaglandin-B1, no gene assigned.
- prostaglandin B1 [boundary] → prostaglandin B1 [extracellular]. Exchange of Prostaglandin-B1  (reversible), no gene assigned.
- prostaglandin B2 [extracellular] → prostaglandin B2 [boundary]. Exchange of Prostaglandin-B2, no gene assigned.
- prostaglandin B2 [boundary] → prostaglandin B2 [extracellular]. Exchange of Prostaglandin-B2  (reversible), no gene assigned.
- prostaglandin C1 [extracellular] → prostaglandin C1 [boundary]. Exchange of Prostaglandin C1, no gene assigned.
- prostaglandin C1 [boundary] → prostaglandin C1 [extracellular]. Exchange of Prostaglandin C1  (reversible), no gene assigned.
- prostaglandin C2 [extracellular] → prostaglandin C2 [boundary]. Exchange of Prostaglandin-C2, no gene assigned.
- prostaglandin C2 [boundary] → prostaglandin C2 [extracellular]. Exchange of Prostaglandin-C2  (reversible), no gene assigned.
- prostaglandin D1 [extracellular] → prostaglandin D1 [boundary]. Exchange of Prostaglandin-D1, no gene assigned.
- prostaglandin D1 [boundary] → prostaglandin D1 [extracellular]. Exchange of Prostaglandin-D1  (reversible), no gene assigned.
- prostaglandin D3 [extracellular] → prostaglandin D3 [boundary]. Exchange of Prostaglandin-D3, no gene assigned.
- prostaglandin D3 [boundary] → prostaglandin D3 [extracellular]. Exchange of Prostaglandin-D3  (reversible), no gene assigned.
- prostaglandin E3 [extracellular] → prostaglandin E3 [boundary]. Exchange of Prostaglandin-E3, no gene assigned.
- prostaglandin E3 [boundary] → prostaglandin E3 [extracellular]. Exchange of Prostaglandin-E3  (reversible), no gene assigned.
- prostaglandin F1alpha [extracellular] → prostaglandin F1alpha [boundary]. Exchange of Prostaglandin-F1Alpha, no gene assigned.
- prostaglandin F1alpha [boundary] → prostaglandin F1alpha [extracellular]. Exchange of Prostaglandin-F1Alpha  (reversible), no gene assigned.
- prostaglandin F2beta [extracellular] → prostaglandin F2beta [boundary]. Exchange of Prostaglandin-F2Beta, no gene assigned.
- prostaglandin F2beta [boundary] → prostaglandin F2beta [extracellular]. Exchange of Prostaglandin-F2Beta  (reversible), no gene assigned.
- prostaglandin G2 [extracellular] → prostaglandin G2 [boundary]. Exchange of Prostaglandin-G2, no gene assigned.
- prostaglandin G2 [boundary] → prostaglandin G2 [extracellular]. Exchange of Prostaglandin-G2  (reversible), no gene assigned.
- malonyl-CoA [extracellular] → malonyl-CoA [boundary]. Exchange of Malonyl Coenzyme A, no gene assigned.
- malonyl-CoA [boundary] → malonyl-CoA [extracellular]. Exchange of Malonyl Coenzyme A  (reversible), no gene assigned.
- eicosanoyl-CoA [extracellular] → eicosanoyl-CoA [boundary]. Exchange of Arachidyl Coenzyme A, no gene assigned.
- eicosanoyl-CoA [boundary] → eicosanoyl-CoA [extracellular]. Exchange of Arachidyl Coenzyme A  (reversible), no gene assigned.
- 3-oxodocosanoyl-CoA [extracellular] → 3-oxodocosanoyl-CoA [boundary]. Exchange of 3-Oxodocosanoyl Coenzyme A, no gene assigned.
- 3-oxodocosanoyl-CoA [boundary] → 3-oxodocosanoyl-CoA [extracellular]. Exchange of 3-Oxodocosanoyl Coenzyme A  (reversible), no gene assigned.
- 2,3-cyclic-UMP [extracellular] → 2,3-cyclic-UMP [boundary]. Exchange of 2',3'-Cyclic UMP, no gene assigned.
- 2,3-cyclic-UMP [boundary] → 2,3-cyclic-UMP [extracellular]. Exchange of 2',3'-Cyclic UMP  (reversible), no gene assigned.
- 3-UMP [extracellular] → 3-UMP [boundary]. Exchange of 3'-UMP, no gene assigned.
- 3-UMP [boundary] → 3-UMP [extracellular]. Exchange of 3'-UMP  (reversible), no gene assigned.
- ceramide pool [extracellular] → ceramide pool [boundary]. Exchange of N-Acylsphingosine, no gene assigned.
- ceramide pool [boundary] → ceramide pool [extracellular]. Exchange of N-Acylsphingosine  (reversible), no gene assigned.
- alloxan [extracellular] → alloxan [boundary]. Exchange of Alloxan, no gene assigned.
- alloxan [boundary] → alloxan [extracellular]. Exchange of Alloxan  (reversible), no gene assigned.
- hepoxilin A3 [extracellular] → hepoxilin A3 [boundary]. Exchange of (5Z, 9E, 14Z)- (8Xi, 11R, 12S)-11, 12-Epoxy-8-Hydroxyicosa-5, 9, 14-Trienoate, no gene assigned.
- hepoxilin A3 [boundary] → hepoxilin A3 [extracellular]. Exchange of (5Z, 9E, 14Z)- (8Xi, 11R, 12S)-11, 12-Epoxy-8-Hydroxyicosa-5, 9, 14-Trienoate  (reversible), no gene assigned.
- cis-erucic acid [extracellular] → cis-erucic acid [boundary]. Exchange of Docosenoic Acid (C22:1), no gene assigned.
- cis-erucic acid [boundary] → cis-erucic acid [extracellular]. Exchange of Docosenoic Acid (C22:1) (reversible), no gene assigned.
- behenic acid [extracellular] → behenic acid [boundary]. Exchange of Behenic Acid, no gene assigned.
- behenic acid [boundary] → behenic acid [extracellular]. Exchange of Behenic Acid (reversible), no gene assigned.
- trans-4-hydroxy-L-proline [extracellular] → trans-4-hydroxy-L-proline [boundary]. Exchange of Hydroxy Proline, no gene assigned.
- trans-4-hydroxy-L-proline [boundary] → trans-4-hydroxy-L-proline [extracellular]. Exchange of Hydroxy Proline (reversible), no gene assigned.
- carnosine [extracellular] → carnosine [boundary]. Exchange of Carnosine, no gene assigned.
- carnosine [boundary] → carnosine [extracellular]. Exchange of Carnosine (reversible), no gene assigned.
- 3alpha,12alpha-dihydroxy-5beta-cholanate [extracellular] → 3alpha,12alpha-dihydroxy-5beta-cholanate [boundary]. Exchange of Deoxycholic Acid, no gene assigned.
- 3alpha,12alpha-dihydroxy-5beta-cholanate [boundary] → 3alpha,12alpha-dihydroxy-5beta-cholanate [extracellular]. Exchange of Deoxycholic Acid (reversible), no gene assigned.
- taurodeoxycholate [extracellular] → taurodeoxycholate [boundary]. Exchange of Taurodeoxycholic Acid, no gene assigned.
- taurodeoxycholate [boundary] → taurodeoxycholate [extracellular]. Exchange of Taurodeoxycholic Acid (reversible), no gene assigned.
- FMN [extracellular] → FMN [boundary]. Exchange of FMN, no gene assigned.
- FMN [boundary] → FMN [extracellular]. Exchange of FMN (reversible), no gene assigned.
- kynurenine [extracellular] → kynurenine [boundary]. Exchange of L-Kynurenine, no gene assigned.
- kynurenine [boundary] → kynurenine [extracellular]. Exchange of L-Kynurenine (reversible), no gene assigned.
- quinolinate [extracellular] → quinolinate [boundary]. Exchange of Quinolinic Acid, no gene assigned.
- quinolinate [boundary] → quinolinate [extracellular]. Exchange of Quinolinic Acid (reversible), no gene assigned.
- 3-hydroxy-L-kynurenine [extracellular] → 3-hydroxy-L-kynurenine [boundary]. Exchange, no gene assigned.
- 3-hydroxy-L-kynurenine [boundary] → 3-hydroxy-L-kynurenine [extracellular]. Exchange  (reversible), no gene assigned.
- O-acetylcarnitine [extracellular] → O-acetylcarnitine [boundary]. Exchange of O-Acetylcarnitine, no gene assigned.